Cyanoamino acid metabolism in Streptomyces violaceusniger Tu 4113
Subsystem of Path2Models BMID000000140277, a genome-scale metabolic model of Streptomyces violaceusniger Tu 4113. It holds 10 reactions and 36 genes.
The model assigns no subsystems; reactions are grouped by the KEGG pathway of their KEGG reaction, so a group may be only a fragment of its pathway. Arrows are two-way because the pipeline did not curate directions.

1. 5,10-Methylenetetrahydrofolate:glycine hydroxymethyltransferase, EC 2.1.2.1
   (6R)-5,10-methylenetetrahydrofolate + H2O + glycine ⇌ L-serine + (6S)-5,6,7,8-tetrahydrofolate  (intracellular)
   Genes: Strvi_1671 or Strvi_1818 or Strvi_6097 or Strvi_8628 or Strvi_1820 or MetaCyc_GHK6_1448_MONOMER or MetaCyc_GHK6_1595_MONOMER or MetaCyc_GHK6_4313_MONOMER or MetaCyc_GHK6_5633_MONOMER or MetaCyc_GHK6_5893_MONOMER or MetaCyc_GHK6_8332_MONOMER or MetaCyc_GHK6_8449_MONOMER or MetaCyc_GHK6_8703_MONOMER

2. (5-Glutamyl)-peptide:amino-acid 5-glutamyltransferase, EC 2.3.2.2
   H2O + gamma-Glutamyl-beta-cyanoalanine ⇌ H(+) + 3-cyano-L-alaninate + L-glutamate  (intracellular)
   Genes: Strvi_2471

3. gamma-Glutamyl-beta-aminopropiononitrile amidohydrolase, EC 2.3.2.2
   H2O + gamma-glutamyl-beta-aminopropiononitrile ⇌ β-aminopropionitrile + L-glutamate  (intracellular)
   Genes: Strvi_2471

4. RXN-5341.c, EC 3.2.1.21
   H2O + linamarin ⇌ beta-D-glucose + 2-hydroxy-2-methylpropanenitrile  (intracellular)
   Genes: Strvi_2013 or Strvi_3248 or Strvi_3868 or Strvi_3886 or Strvi_4545 or Strvi_4546 or Strvi_5226 or Strvi_7548 or Strvi_7670 or Strvi_8137

5. RXN-9674.c, EC 3.2.1.21
   beta-D-glucose + (2R)-2-hydroxy-2-methylbutanenitrile ⇌ lotaustralin + H2O  (intracellular)
   Genes: Strvi_2013 or Strvi_3248 or Strvi_3868 or Strvi_3886 or Strvi_4545 or Strvi_4546 or Strvi_5226 or Strvi_7548 or Strvi_7670 or Strvi_8137

6. RXN-9588.c, EC 3.2.1.-, 3.2.1.21
   H2O + dhurrin ⇌ beta-D-glucose + (S)-4-hydroxymandelonitrile  (intracellular)
   Genes: Strvi_2013 or Strvi_3248 or Strvi_3868 or Strvi_3886 or Strvi_4545 or Strvi_4546 or Strvi_5226 or Strvi_7548 or Strvi_7670 or Strvi_8137

7. amygdalin beta-glucosidase, EC 3.2.1.117, 3.2.1.21
   H2O + (R)-amygdalin ⇌ (R)-prunasin + D-glucopyranose  (intracellular)
   Genes: Strvi_2013 or Strvi_3248 or Strvi_3868 or Strvi_3886 or Strvi_4545 or Strvi_4546 or Strvi_5226 or Strvi_7548 or Strvi_7670 or Strvi_8137

8. (R)-Prunasin beta-D-glucohydrolase, EC 3.2.1.118, 3.2.1.21
   H2O + (R)-prunasin ⇌ mandelonitrile + D-glucopyranose  (intracellular)
   Genes: Strvi_2013 or Strvi_3248 or Strvi_3868 or Strvi_3886 or Strvi_4545 or Strvi_4546 or Strvi_5226 or Strvi_7548 or Strvi_7670 or Strvi_8137

9. L-Asparagine amidohydrolase, EC 3.5.1.1, 3.5.1.38, 3.5.5.4
   NH4(+) + L-aspartate(1-) ⇌ L-asparagine zwitterion + H2O  (intracellular)
   Genes: Strvi_3578 or Strvi_3221 or Strvi_4221 or Strvi_5603 or Strvi_9472 or MetaCyc_GHK6_3372_MONOMER or MetaCyc_GHK6_5353_MONOMER

10. L-aspartate:ammonia ligase (AMP-forming), EC 6.3.1.1, 6.3.5.4
   H(+) + diphosphate(3-) + AMP + L-asparagine zwitterion ⇌ NH4(+) + ATP + L-aspartate(1-)  (intracellular)
   Genes: Strvi_3221 or Strvi_3578 or Strvi_4221 or Strvi_5603 or Strvi_9472 or MetaCyc_GHK6_9302_MONOMER or MetaCyc_GHK6_341_MONOMER or MetaCyc_GHK6_3015_MONOMER or MetaCyc_GHK6_4015_MONOMER or MetaCyc_GHK6_5396_MONOMER